Glycine, serine and threonine metabolism in Verrucosispora maris (strain AB-18-032)
Subsystem of Path2Models BMID000000140965, a genome-scale metabolic model of Verrucosispora maris (strain AB-18-032). It holds 40 reactions and 77 genes.
The model assigns no subsystems; reactions are grouped by the KEGG pathway of their KEGG reaction, so a group may be only a fragment of its pathway. Arrows are two-way because the pipeline did not curate directions.

- H2O + L-cystathionine dizwitterion <-> homocysteine zwitterion + L-serine in the intracellular. L-serine hydro-lyase (adding homocysteine; L-cystathionine-forming) (EC 4.2.1.22), encoded by VAB18032_09295 or MetaCyc_GI1P_964_MONOMER or MetaCyc_GI1P_1182_MONOMER or MetaCyc_GI1P_3542_MONOMER. KEGG R01290.
- homocysteine zwitterion + betaine <-> N,N-dimethylglycine zwitterion + L-methionine zwitterion in the intracellular. Trimethylaminoacetate:L-homosysteine S-methyltransferase (EC 2.1.1.5), encoded by VAB18032_17165 or VAB18032_22930. KEGG R02821.
- (6R)-5,10-methylenetetrahydrofolate + H2O + glycine <-> L-serine + (6S)-5,6,7,8-tetrahydrofolate in the intracellular. 5,10-Methylenetetrahydrofolate:glycine hydroxymethyltransferase (EC 2.1.2.1), encoded by VAB18032_23730 or VAB18032_29626 or VAB18032_27376 or MetaCyc_GI1P_2876_MONOMER or MetaCyc_GI1P_3541_MONOMER or MetaCyc_GI1P_4479_MONOMER or MetaCyc_GI1P_5013_MONOMER or MetaCyc_GI1P_3850_MONOMER. KEGG R00945.
- NH4(+) + pyruvate <-> L-serine in the intracellular. L-serine ammonia-lyase (EC 4.2.1.13, 4.3.1.15, 4.3.1.17, 4.3.1.19), encoded by VAB18032_06670 or VAB18032_09350 or VAB18032_09590 or MetaCyc_GI1P_441_MONOMER. KEGG R00220.
- H(+) + CMP + 3-sn-phosphatidyl-L-serine <-> a CDP-diacylglycerol + L-serine in the intracellular. CDP-diacylglycerol:L-serine 3-phosphatidyltransferase (EC 2.7.8.8), encoded by VAB18032_00650. KEGG R01800.
- H2O + D-glyceraldehyde 3-phosphate + L-tryptophan zwitterion <-> L-serine + (1S,2R)-1-C-(indol-3-yl)glycerol 3-phosphate(2-) in the intracellular. L-serine hydro-lyase [adding 1-C-(indol-3-yl)glycerol 3-phosphate; L-tryptophan and glyceraldehyde-3-phosphate-forming] (EC 4.2.1.20), encoded by VAB18032_03110 or VAB18032_03115 or VAB18032_26576 or VAB18032_26581 or MetaCyc_GI1P_5732_MONOMER or MetaCyc_GI1P_5733_MONOMER or MetaCyc_GI1P_4400_MONOMER or MetaCyc_GI1P_4401_MONOMER. KEGG R02722.
- H2O + L-cysteine zwitterion <-> H(+) + L-serine + hydrogen sulfide in the intracellular. L-serine hydro-lyase (adding hydrogen sulfide, L-cysteine-forming) (EC 4.2.1.22, 4.4.1.1), encoded by VAB18032_09295. KEGG R00891.
- L-serine + glyoxylate <-> glycine + 3-hydroxypyruvate in the intracellular. L-Serine:glyoxylate aminotransferase (EC 2.6.1.45), encoded by VAB18032_23730 or VAB18032_29626. KEGG R00588.
- glycine + acetaldehyde <-> L-allothreonine zwitterion in the intracellular. L-Allothreonine acetaldehyde-lyase (EC 4.1.2.48, 4.1.2.49, 4.1.2.5), encoded by VAB18032_22175 or VAB18032_26991. KEGG R06171.
- glycine + acetaldehyde <-> L-threonine zwitterion in the intracellular. L-threonine acetaldehyde-lyase (glycine-forming) (EC 4.1.2.48, 4.1.2.5), encoded by VAB18032_22175 or VAB18032_26991 or MetaCyc_GI1P_2876_MONOMER or MetaCyc_GI1P_3541_MONOMER or MetaCyc_GI1P_4479_MONOMER. KEGG R00751.
- NH4(+) + 2-oxobutanoate <-> L-threonine zwitterion in the intracellular. L-threonine ammonia-lyase (2-oxobutanoate-forming) (EC 4.3.1.19), encoded by VAB18032_09350 or VAB18032_09590 or MetaCyc_GI1P_441_MONOMER or MetaCyc_GI1P_975_MONOMER. KEGG R00996.
- O-phosphonato-L-homoserine(2-) + H2O <-> L-threonine zwitterion + phosphate in the intracellular. O-phospho-L-homoserine phosphate-lyase (adding water;L-threonine-forming) (EC 4.2.3.1, 4.2.99.2), encoded by VAB18032_02300 or VAB18032_10305 or VAB18032_17130 or VAB18032_29696 or MetaCyc_GI1P_5027_MONOMER or MetaCyc_GI1P_1167_MONOMER or MetaCyc_GI1P_5568_MONOMER. KEGG R01466.
- 2 H(+) + NADH(2-) + L-2-amino-3-oxobutanoate <-> L-threonine zwitterion + NAD(+) in the intracellular. L-threonine:NAD+ oxidoreductase (EC 1.1.1.103), encoded by MetaCyc_GI1P_3003_MONOMER. KEGG R01465.
- H2O + betaine aldehyde + NAD(+) <-> 2 H(+) + NADH(2-) + betaine in the intracellular. p-cumic alcohol:NAD+ oxidoreductase (EC 1.2.1.3, 1.2.1.8), encoded by VAB18032_09615. KEGG R02565.
- H2O + betaine aldehyde + NADP(+) <-> 2 H(+) + betaine + NADPH in the intracellular. p-Cumic alcohol:NADP+ oxidoreductase (EC 1.2.1.8), encoded by VAB18032_09615. KEGG R02566.
- H(+) + NADH(2-) + 3-phospho-hydroxypyruvate <-> 3-phospho-D-glycerate + NAD(+) in the intracellular. 3-Phospho-D-glycerate:NAD+ 2-oxidoreductase (EC 1.1.1.95), encoded by VAB18032_11210 or MetaCyc_GI1P_1352_MONOMER. KEGG R01513.
- 3-phospho-D-glycerate <-> 2-phospho-D-glycerate in the intracellular. 2-Phospho-D-glycerate 2,3-phosphomutase (EC 5.4.2.1, 5.4.2.4), encoded by VAB18032_01900 or VAB18032_20355 or VAB18032_27611 or VAB18032_28456 or MetaCyc_GI1P_284_MONOMER or MetaCyc_GI1P_3176_MONOMER or MetaCyc_GI1P_3698_MONOMER or MetaCyc_GI1P_4603_MONOMER or MetaCyc_GI1P_4773_MONOMER or MetaCyc_GI1P_5488_MONOMER. KEGG R01518.
- H(+) + 2-phospho-D-glycerate + ADP <-> D-glycerate + ATP in the intracellular. ATP:(R)-glycerate 2-phosphotransferase (EC 2.7.1.165, 2.7.1.31), encoded by MetaCyc_GI1P_4538_MONOMER. KEGG R08572.
- H(+) + 3-phospho-D-glycerate + ADP <-> D-glycerate + ATP in the intracellular. ATP:(R)-glycerate 3-phosphotransferase (EC 2.7.1.31), encoded by VAB18032_27286 or MetaCyc_GI1P_4538_MONOMER. KEGG R01514.
- H(+) + 3-hydroxypyruvate + NADPH <-> D-glycerate + NADP(+) in the intracellular. D-Glycerate:NADP+ 2-oxidoreductase (EC 1.1.1.79, 1.1.1.81, 1.1.1.92), no gene assigned. KEGG R01392.
- H(+) + 4-phosphonato-L-aspartic acid(2-) + NADPH <-> L-aspartate 4-semialdehyde + NADP(+) + phosphate in the intracellular. L-Aspartate-4-semialdehyde:NADP+ oxidoreductase (phosphorylating) (EC 1.2.1.11), encoded by VAB18032_03165 or VAB18032_29131 or MetaCyc_GI1P_5743_MONOMER or MetaCyc_GI1P_4914_MONOMER. KEGG R02291.
- H(+) + NADH(2-) + L-aspartate 4-semialdehyde <-> L-homoserine zwitterion + NAD(+) in the intracellular. L-Homoserine:NAD+ oxidoreductase (EC 1.1.1.3), encoded by VAB18032_29701. KEGG R01773.
- H(+) + O-phosphonato-L-homoserine(2-) + ADP <-> ATP + L-homoserine zwitterion in the intracellular. ATP:L-homoserine O-phosphotransferase (EC 2.7.1.39), encoded by VAB18032_29676 or MetaCyc_GI1P_5023_MONOMER. KEGG R01771.
- H(+) + L-aspartate 4-semialdehyde + NADPH <-> L-homoserine zwitterion + NADP(+) in the intracellular. L-homoserine:NADP+ oxidoreductase (EC 1.1.1.3), encoded by VAB18032_29701 or MetaCyc_GI1P_5028_MONOMER. KEGG R01775.
- H(+) + NADH(2-) + lipoylprotein <-> dihydrolipoylprotein + NAD(+) in the intracellular. dihydrolipoylprotein:NAD+ oxidoreductase (EC 1.8.1.4), encoded by VAB18032_08795 or VAB18032_17605 or VAB18032_27391. KEGG R03815.
- NH4(+) + dihydrolipoylprotein + (6R)-5,10-methylenetetrahydrofolate <-> (6S)-5,6,7,8-tetrahydrofolate + S(8)-aminomethyldihydrolipoylprotein in the intracellular. S-aminomethyldihydrolipoylprotein:(6S)-tetrahydrofolate aminomethyltransferase (ammonia-forming) (EC 2.1.2.10), encoded by VAB18032_27376 or VAB18032_23730 or VAB18032_29626. KEGG R04125.
- CO(2) + S(8)-aminomethyldihydrolipoylprotein <-> glycine + lipoylprotein in the intracellular. glycine:lipoylprotein oxidoreductase (decarboxylating and acceptor-aminomethylating) (EC 1.4.4.2), encoded by VAB18032_20770. KEGG R03425.
- H(+) + CoA + L-2-amino-3-oxobutanoate <-> acetyl-CoA(4-) + glycine in the intracellular. Acetyl-CoA:glycine C-acetyltransferase (EC 2.3.1.29, 2.3.1.37), encoded by MetaCyc_GI1P_1708_MONOMER. KEGG R00371.
- H2O + sarcosine + dioxygen <-> hydrogen peroxide + glycine + formaldehyde in the intracellular. sarcosine:oxygen oxidoreductase (demethylating) (EC 1.5.3.1), no gene assigned. KEGG R00610.
- H2O + glycine + dioxygen <-> NH4(+) + hydrogen peroxide + glyoxylate in the intracellular. glycine:oxygen oxidoreductase (deaminating) (EC 1.4.3.19, 1.4.3.3), encoded by MetaCyc_GI1P_5296_MONOMER. KEGG R00366.
- H2O + L-cystathionine dizwitterion <-> NH4(+) + 2-oxobutanoate + L-cysteine zwitterion in the intracellular. L-cystathionine cysteine-lyase (deaminating; 2-oxobutanoate-forming) (EC 4.4.1.1), encoded by VAB18032_11365 or MetaCyc_GI1P_1384_MONOMER. KEGG R01001.
- NH4(+) + hydrogen peroxide + methylglyoxal <-> ammonioacetone + H2O + dioxygen in the intracellular. aminoacetone:oxygen oxidoreductase(deaminating) (EC 1.4.3.21, 1.4.3.4), encoded by VAB18032_21410. KEGG R02529.
- H(+) + NADH(2-) + betaine aldehyde <-> NAD(+) + choline in the intracellular. R08557 (EC 1.1.1.-, 1.1.1.1, 1.1.99.1), encoded by MetaCyc_GI1P_2521_MONOMER or MetaCyc_GI1P_4048_MONOMER. KEGG R08557.
- choline + an oxidized electron acceptor <-> AH2 + betaine aldehyde in the intracellular. choline:acceptor 1-oxidoreductase (EC 1.1.99.1), encoded by MetaCyc_GI1P_2521_MONOMER or MetaCyc_GI1P_4048_MONOMER. KEGG R01025.
- H2O + O-phospho-L-serine <-> L-serine + phosphate in the intracellular. O-phospho-L-serine phosphohydrolase (EC 3.1.3.2, 3.1.3.26, 3.1.3.3, 3.1.3.8), no gene assigned. KEGG R00582.
- L-serine <-> D-serine zwitterion in the intracellular. serine racemase (EC 5.1.1.10, 5.1.1.18), no gene assigned. KEGG R00589.
- ATP + L-aspartate(1-) <-> 4-phosphonato-L-aspartic acid(2-) + ADP in the intracellular. ATP:L-aspartate 4-phosphotransferase (EC 2.7.2.4), encoded by VAB18032_03170 or MetaCyc_GI1P_5744_MONOMER. KEGG R00480.
- 2-oxoglutarate + O-phospho-L-serine <-> 3-phospho-hydroxypyruvate + L-glutamate in the intracellular. 3-Phosphoserine:2-oxoglutarate aminotransferase (EC 2.6.1.52), encoded by VAB18032_06625 or MetaCyc_GI1P_432_MONOMER. KEGG R04173.
- H(+) + L-2,4-diazaniumylbutyrate <-> CO(2) + propane-1,3-diamine in the intracellular. L-2,4-diaminobutanoate carboxy-lyase (EC 4.1.1.86), encoded by VAB18032_20250. KEGG R07650.
- H2O + creatine zwitterion <-> urea + sarcosine in the intracellular. Creatine amidinohydrolase (EC 3.5.3.3), no gene assigned. KEGG R01566.

Genes: VAB18032_01900, VAB18032_20355, VAB18032_27611, VAB18032_28456, MetaCyc_GI1P_284_MONOMER, MetaCyc_GI1P_3176_MONOMER, MetaCyc_GI1P_3698_MONOMER, MetaCyc_GI1P_4603_MONOMER, MetaCyc_GI1P_4773_MONOMER, MetaCyc_GI1P_5488_MONOMER, VAB18032_09615, VAB18032_27286, MetaCyc_GI1P_4538_MONOMER, VAB18032_11210, MetaCyc_GI1P_1352_MONOMER, VAB18032_09295, MetaCyc_GI1P_964_MONOMER, MetaCyc_GI1P_1182_MONOMER, MetaCyc_GI1P_3542_MONOMER, VAB18032_11365, MetaCyc_GI1P_1384_MONOMER, VAB18032_22175, VAB18032_26991, VAB18032_03170, MetaCyc_GI1P_5744_MONOMER, VAB18032_06625, MetaCyc_GI1P_432_MONOMER, VAB18032_23730, VAB18032_29626, VAB18032_27376, MetaCyc_GI1P_2876_MONOMER, MetaCyc_GI1P_3541_MONOMER, MetaCyc_GI1P_4479_MONOMER, MetaCyc_GI1P_5013_MONOMER, MetaCyc_GI1P_3850_MONOMER, VAB18032_09350, VAB18032_09590, MetaCyc_GI1P_441_MONOMER, MetaCyc_GI1P_975_MONOMER, VAB18032_02300, VAB18032_10305, VAB18032_17130, VAB18032_29696, MetaCyc_GI1P_5027_MONOMER, MetaCyc_GI1P_1167_MONOMER, MetaCyc_GI1P_5568_MONOMER, VAB18032_03165, VAB18032_29131, MetaCyc_GI1P_5743_MONOMER, MetaCyc_GI1P_4914_MONOMER, VAB18032_06670, VAB18032_29676, MetaCyc_GI1P_5023_MONOMER, VAB18032_20770, VAB18032_29701, MetaCyc_GI1P_5028_MONOMER, VAB18032_21410, VAB18032_08795, VAB18032_17605, VAB18032_27391, VAB18032_00650, VAB18032_03110, VAB18032_03115, VAB18032_26576, VAB18032_26581, MetaCyc_GI1P_5732_MONOMER, MetaCyc_GI1P_5733_MONOMER, MetaCyc_GI1P_4400_MONOMER, MetaCyc_GI1P_4401_MONOMER, VAB18032_20250, VAB18032_17165, VAB18032_22930, MetaCyc_GI1P_1708_MONOMER, MetaCyc_GI1P_2521_MONOMER, MetaCyc_GI1P_4048_MONOMER, MetaCyc_GI1P_3003_MONOMER, MetaCyc_GI1P_5296_MONOMER